AGORA2 Salmonella enterica subsp enterica serovar Enteritidis str 8b 1: N-glycan degradation
Organism: Salmonella enterica subsp enterica serovar Enteritidis str 8b 1
7 reactions and 8 genes.

reaction | equation | compartment | EC | gene rule | PMID
alpha-L-fucoside fucohydrolase | alpha-L-Fucoside + H2O <=> L-fucose + alcohol | cytosol | - | WP_000024767.1 | -
CMP-N-acetylneuraminate:alpha-N-acetylneuraminyl-2,3-beta-D-galactoside alpha-2,8-N-acetylneuraminyltransferase | CMP-N-acetyl-beta-neuraminate(2-) + alpha-N-acetylneuraminosyl-(2->3)-beta-D-galactosyl-(1->4)-beta-D-glucosylceramide(1-) <=> CMP + GD3 + H+ | cytosol | - | WP_000348077.1 or SEEE8B1_RS30745 | -
CMP-N-acetylneuraminate:alpha-N-acetylneuraminyl-2,3-beta-D-galactoside alpha-2,8-N-acetylneuraminyltransferase | alpha-N-Acetylneuraminyl-2,3-beta-D-galactosyl-R + CMP-N-acetyl-beta-neuraminate(2-) <=> alpha-N-Acetylneuraminyl-2,8-alpha-N-acetylneuraminyl-2,3-beta-D- galactosyl-R + CMP + H+ | cytosol | - | SEEE8B1_RS30745 or WP_000348077.1 | -
Acylneuraminyl hydrolase | N-acetylneuraminate + GT1b <=> GQ1 + H2O | cytosol | - | WP_000871548.1 or SEEE8B1_RS42805 | -
Acylneuraminyl hydrolase | N-acetylneuraminate + D-galactosyl-N-acylsphingosine + H+ <=> N-Acetylneuraminyl-Galactosylceramide + H2O | cytosol | - | WP_000871548.1 or SEEE8B1_RS42805 | -
Dolichyl-beta-D-mannosyl-phosphate dolichylphosphohydrolase | Dolichyl phosphate D-mannose, human liver homolog + 10 H2O <=> dolichyl phosphate(2-) + 10 H+ + 10 D-Mannose | cytosol | - | WP_000595624.1 | -
UDP-alpha-D-galactose:D-galactosyl-(1->4)-beta-D-glucosyl-R 3-beta-galactosyltransferase | D-Galactosyl-1,4-beta-D-glucosyl-R + UDP-D-galactose(2-) <=> D-Galactosyl-1,3-beta-D-galactosyl-1,4-beta-D-glucosyl-R + H+ + UDP | cytosol | - | SEEE8B1_RS39230 or WP_000741216.1 | -

Genes: WP_000024767.1, WP_000348077.1, SEEE8B1_RS30745, WP_000871548.1, SEEE8B1_RS42805, WP_000595624.1, SEEE8B1_RS39230, WP_000741216.1